Tyrosine metabolism in Homo sapiens
Subsystem of MDA_MB_231_ATCC_Zielinski_2017_core (PhysiCelldFBA/dfba_sbml_models), a genome-scale metabolic model of Homo sapiens. It holds 4 reactions and 4 genes.
The model file names no subsystems; reactions are grouped by the subsystem or pathway that their identifiers have in BiGG, VMH, KEGG or MetaCyc, so a group may be only a fragment of its pathway.

1. 4-Hydroxyphenylpyruvate:oxygen oxidoreductase (34HPPOR), EC 1.13.11.27
   3-(4-Hydroxyphenyl)pyruvate + O2 → CO2 + Homogentisate  (cytosol)
   Genes: HPD

2. Homogentisate:oxygen 1,2-oxidoreductase (decyclizing) (HGNTOR), EC 1.13.11.5
   Homogentisate + O2 → 4-Maleylacetoacetate + H+  (cytosol)
   Genes: HGD

3. maleylacetoacetate isomerase (MACACI), EC 5.2.1.2
   4-Maleylacetoacetate → 4-Fumarylacetoacetate  (cytosol)
   Genes: GSTZ1 or GSTZ1 or GSTZ1

4. fumarylacetoacetase (FUMAC), EC 3.7.1.2
   4-Fumarylacetoacetate + H2O → Acetoacetate + Fumarate + H+  (cytosol)
   Genes: FAH

Genes: HPD, FAH, HGD, GSTZ1